Fatty acid biosynthesis - Mannheimia haemolytica 89010807N
KEGG pathway mhaq00061
Organism: Mannheimia haemolytica 89010807N (Prokaryotes > Bacteria > other Gammaproteobacteria > Mannheimia)
Derived from the reference map by orthology, which does not show that the pathway is active here.
Class: Metabolism > Lipid metabolism

[Fatty acid biosynthesis, elongation (module M00083, complete in this genome)]
(1) Acetyl-[acyl-carrier protein] + Malonyl-[acyl-carrier protein] => Acetoacetyl-[acp]. Acetyl-[acyl-carrier protein] + Malonyl-[acyl-carrier protein] <=> Acetoacetyl-[acp] + CO2 + Acyl-carrier protein (R04355, EC 2.3.1.179, 2.3.1.41). Catalysed by 3-oxoacyl-[acyl-carrier-protein] synthase I: WC39_01100, WC39_03465; 3-oxoacyl-[acyl-carrier-protein] synthase II: WC39_01120.
(2) Acetoacetyl-[acp] <=> (3R)-3-Hydroxybutanoyl-[acyl-carrier protein]. (3R)-3-Hydroxybutanoyl-[acyl-carrier protein] + NADP+ <=> Acetoacetyl-[acp] + NADPH + H+ (R04533, EC 1.1.1.100). Catalysed by 3-oxoacyl-[acyl-carrier protein] reductase: fabG (WC39_01115), fabG (WC39_01830).
(3) (3R)-3-Hydroxybutanoyl-[acyl-carrier protein] <=> But-2-enoyl-[acyl-carrier protein]. (3R)-3-Hydroxybutanoyl-[acyl-carrier protein] <=> But-2-enoyl-[acyl-carrier protein] + H2O (R04428, EC 4.2.1.59). Catalysed by 3-hydroxyacyl-[acyl-carrier protein] dehydratase / trans-2-decenoyl-[acyl-carrier protein] isomerase: WC39_01040; 3-hydroxyacyl-[acyl-carrier-protein] dehydratase: WC39_08715.
(4) But-2-enoyl-[acyl-carrier protein] <=> Butyryl-[acp]. Butyryl-[acp] + NAD+ <=> But-2-enoyl-[acyl-carrier protein] + NADH + H+ (R04429, EC 1.3.1.9). Catalysed by enoyl-[acyl-carrier protein] reductase I: WC39_06450. Alternatively: Butyryl-[acp] + NADP+ <=> But-2-enoyl-[acyl-carrier protein] + NADPH + H+ (R04430, EC 1.3.1.10). Catalysed by enoyl-[acyl-carrier protein] reductase I: WC39_06450.
(5) Butyryl-[acp] + Malonyl-[acyl-carrier protein] => 3-Oxohexanoyl-[acp]. Butyryl-[acp] + Malonyl-[acyl-carrier protein] <=> 3-Oxohexanoyl-[acp] + CO2 + Acyl-carrier protein (R04952, EC 2.3.1.179, 2.3.1.41). Catalysed by 3-oxoacyl-[acyl-carrier-protein] synthase I: WC39_01100, WC39_03465; 3-oxoacyl-[acyl-carrier-protein] synthase II: WC39_01120.
(6) 3-Oxohexanoyl-[acp] <=> (3R)-3-Hydroxyhexanoyl-[acyl-carrier protein]. (3R)-3-Hydroxyhexanoyl-[acyl-carrier protein] + NADP+ <=> 3-Oxohexanoyl-[acp] + NADPH + H+ (R04953, EC 1.1.1.100). Catalysed by 3-oxoacyl-[acyl-carrier protein] reductase: fabG.
(7) (3R)-3-Hydroxyhexanoyl-[acyl-carrier protein] <=> trans-Hex-2-enoyl-[acp]. (3R)-3-Hydroxyhexanoyl-[acyl-carrier protein] <=> trans-Hex-2-enoyl-[acp] + H2O (R04954, EC 4.2.1.59). Catalysed by 3-hydroxyacyl-[acyl-carrier protein] dehydratase / trans-2-decenoyl-[acyl-carrier protein] isomerase: WC39_01040; 3-hydroxyacyl-[acyl-carrier-protein] dehydratase: WC39_08715.
(8) trans-Hex-2-enoyl-[acp] <=> Hexanoyl-[acp]. Hexanoyl-[acp] + NAD+ <=> trans-Hex-2-enoyl-[acp] + NADH + H+ (R04955, EC 1.3.1.9). Catalysed by enoyl-[acyl-carrier protein] reductase I: WC39_06450. Alternatively: Hexanoyl-[acp] + NADP+ <=> trans-Hex-2-enoyl-[acp] + NADPH + H+ (R04956, EC 1.3.1.10). Catalysed by enoyl-[acyl-carrier protein] reductase I: WC39_06450.
(9) Hexanoyl-[acp] + Malonyl-[acyl-carrier protein] => 3-Oxooctanoyl-[acp]. Hexanoyl-[acp] + Malonyl-[acyl-carrier protein] <=> 3-Oxooctanoyl-[acp] + CO2 + Acyl-carrier protein (R04957, EC 2.3.1.179, 2.3.1.41). Catalysed by 3-oxoacyl-[acyl-carrier-protein] synthase I: WC39_01100, WC39_03465; 3-oxoacyl-[acyl-carrier-protein] synthase II: WC39_01120.
(10) 3-Oxooctanoyl-[acp] <=> (3R)-3-Hydroxyoctanoyl-[acyl-carrier protein]. (3R)-3-Hydroxyoctanoyl-[acyl-carrier protein] + NADP+ <=> 3-Oxooctanoyl-[acp] + NADPH + H+ (R04536, EC 1.1.1.100). Catalysed by 3-oxoacyl-[acyl-carrier protein] reductase: fabG.
(11) (3R)-3-Hydroxyoctanoyl-[acyl-carrier protein] <=> trans-Oct-2-enoyl-[acp]. (3R)-3-Hydroxyoctanoyl-[acyl-carrier protein] <=> trans-Oct-2-enoyl-[acp] + H2O (R04537, EC 4.2.1.59). Catalysed by 3-hydroxyacyl-[acyl-carrier protein] dehydratase / trans-2-decenoyl-[acyl-carrier protein] isomerase: WC39_01040; 3-hydroxyacyl-[acyl-carrier-protein] dehydratase: WC39_08715.
(12) trans-Oct-2-enoyl-[acp] <=> Octanoyl-[acp]. Octanoyl-[acp] + NAD+ <=> trans-Oct-2-enoyl-[acp] + NADH + H+ (R04958, EC 1.3.1.9). Catalysed by enoyl-[acyl-carrier protein] reductase I: WC39_06450. Alternatively: Octanoyl-[acp] + NADP+ <=> trans-Oct-2-enoyl-[acp] + NADPH + H+ (R04959, EC 1.3.1.10). Catalysed by enoyl-[acyl-carrier protein] reductase I: WC39_06450.
(13) Octanoyl-[acp] + Malonyl-[acyl-carrier protein] => 3-Oxodecanoyl-[acp]. Octanoyl-[acp] + Malonyl-[acyl-carrier protein] <=> 3-Oxodecanoyl-[acp] + CO2 + Acyl-carrier protein (R04960, EC 2.3.1.179, 2.3.1.41). Catalysed by 3-oxoacyl-[acyl-carrier-protein] synthase I: WC39_01100, WC39_03465; 3-oxoacyl-[acyl-carrier-protein] synthase II: WC39_01120.
(14) 3-Oxodecanoyl-[acp] <=> (3R)-3-Hydroxydecanoyl-[acyl-carrier protein]. (3R)-3-Hydroxydecanoyl-[acyl-carrier protein] + NADP+ <=> 3-Oxodecanoyl-[acp] + NADPH (R04534, EC 1.1.1.100). Catalysed by 3-oxoacyl-[acyl-carrier protein] reductase: fabG.
(15) (3R)-3-Hydroxydecanoyl-[acyl-carrier protein] <=> trans-Dec-2-enoyl-[acp]. (3R)-3-Hydroxydecanoyl-[acyl-carrier protein] <=> trans-Dec-2-enoyl-[acp] + H2O (R04535, EC 4.2.1.59). Catalysed by 3-hydroxyacyl-[acyl-carrier protein] dehydratase / trans-2-decenoyl-[acyl-carrier protein] isomerase: WC39_01040; 3-hydroxyacyl-[acyl-carrier-protein] dehydratase: WC39_08715.
(16) trans-Dec-2-enoyl-[acp] <=> Decanoyl-[acp]. Decanoyl-[acp] + NAD+ <=> trans-Dec-2-enoyl-[acp] + NADH + H+ (R04961, EC 1.3.1.9). Catalysed by enoyl-[acyl-carrier protein] reductase I: WC39_06450. Alternatively: Decanoyl-[acp] + NADP+ <=> trans-Dec-2-enoyl-[acp] + NADPH + H+ (R04962, EC 1.3.1.10). Catalysed by enoyl-[acyl-carrier protein] reductase I: WC39_06450.
(17) Decanoyl-[acp] + Malonyl-[acyl-carrier protein] => 3-Oxododecanoyl-[acp]. Decanoyl-[acp] + Malonyl-[acyl-carrier protein] <=> 3-Oxododecanoyl-[acp] + CO2 + Acyl-carrier protein (R04963, EC 2.3.1.179, 2.3.1.41). Catalysed by 3-oxoacyl-[acyl-carrier-protein] synthase I: WC39_01100, WC39_03465; 3-oxoacyl-[acyl-carrier-protein] synthase II: WC39_01120.
(18) 3-Oxododecanoyl-[acp] <=> (3R)-3-Hydroxydodecanoyl-[acyl-carrier protein]. (3R)-3-Hydroxydodecanoyl-[acyl-carrier protein] + NADP+ <=> 3-Oxododecanoyl-[acp] + NADPH + H+ (R04964, EC 1.1.1.100). Catalysed by 3-oxoacyl-[acyl-carrier protein] reductase: fabG.
(19) (3R)-3-Hydroxydodecanoyl-[acyl-carrier protein] <=> trans-Dodec-2-enoyl-[acp]. (3R)-3-Hydroxydodecanoyl-[acyl-carrier protein] <=> trans-Dodec-2-enoyl-[acp] + H2O (R04965, EC 4.2.1.59). Catalysed by 3-hydroxyacyl-[acyl-carrier protein] dehydratase / trans-2-decenoyl-[acyl-carrier protein] isomerase: WC39_01040; 3-hydroxyacyl-[acyl-carrier-protein] dehydratase: WC39_08715.
(20) trans-Dodec-2-enoyl-[acp] <=> Dodecanoyl-[acyl-carrier protein]. Dodecanoyl-[acyl-carrier protein] + NAD+ <=> trans-Dodec-2-enoyl-[acp] + NADH + H+ (R04724, EC 1.3.1.9). Catalysed by enoyl-[acyl-carrier protein] reductase I: WC39_06450. Alternatively: Dodecanoyl-[acyl-carrier protein] + NADP+ <=> trans-Dodec-2-enoyl-[acp] + NADPH + H+ (R04725, EC 1.3.1.10). Catalysed by enoyl-[acyl-carrier protein] reductase I: WC39_06450.
(21) Dodecanoyl-[acyl-carrier protein] + Malonyl-[acyl-carrier protein] => 3-Oxotetradecanoyl-[acp]. Dodecanoyl-[acyl-carrier protein] + Malonyl-[acyl-carrier protein] <=> 3-Oxotetradecanoyl-[acp] + CO2 + Acyl-carrier protein (R04726, EC 2.3.1.179, 2.3.1.41). Catalysed by 3-oxoacyl-[acyl-carrier-protein] synthase I: WC39_01100, WC39_03465; 3-oxoacyl-[acyl-carrier-protein] synthase II: WC39_01120.
(22) 3-Oxotetradecanoyl-[acp] <=> (3R)-3-Hydroxytetradecanoyl-[acyl-carrier protein]. (3R)-3-Hydroxytetradecanoyl-[acyl-carrier protein] + NADP+ <=> 3-Oxotetradecanoyl-[acp] + NADPH + H+ (R04566, EC 1.1.1.100). Catalysed by 3-oxoacyl-[acyl-carrier protein] reductase: fabG.
(23) (3R)-3-Hydroxytetradecanoyl-[acyl-carrier protein] <=> trans-Tetradec-2-enoyl-[acp]. (3R)-3-Hydroxytetradecanoyl-[acyl-carrier protein] <=> trans-Tetradec-2-enoyl-[acp] + H2O (R04568, EC 4.2.1.59). Catalysed by 3-hydroxyacyl-[acyl-carrier protein] dehydratase / trans-2-decenoyl-[acyl-carrier protein] isomerase: WC39_01040; 3-hydroxyacyl-[acyl-carrier-protein] dehydratase: WC39_08715.
(24) trans-Tetradec-2-enoyl-[acp] <=> Tetradecanoyl-[acp]. Tetradecanoyl-[acp] + NAD+ <=> trans-Tetradec-2-enoyl-[acp] + NADH + H+ (R04966, EC 1.3.1.9). Catalysed by enoyl-[acyl-carrier protein] reductase I: WC39_06450. Alternatively: Tetradecanoyl-[acp] + NADP+ <=> trans-Tetradec-2-enoyl-[acp] + NADPH + H+ (R04967, EC 1.3.1.10). Catalysed by enoyl-[acyl-carrier protein] reductase I: WC39_06450.
(25) Tetradecanoyl-[acp] + Malonyl-[acyl-carrier protein] => 3-Oxohexadecanoyl-[acp]. Tetradecanoyl-[acp] + Malonyl-[acyl-carrier protein] <=> 3-Oxohexadecanoyl-[acp] + CO2 + Acyl-carrier protein (R04968, EC 2.3.1.179, 2.3.1.41). Catalysed by 3-oxoacyl-[acyl-carrier-protein] synthase I: WC39_01100, WC39_03465; 3-oxoacyl-[acyl-carrier-protein] synthase II: WC39_01120.
(26) 3-Oxohexadecanoyl-[acp] <=> (3R)-3-Hydroxypalmitoyl-[acyl-carrier protein]. (3R)-3-Hydroxypalmitoyl-[acyl-carrier protein] + NADP+ <=> 3-Oxohexadecanoyl-[acp] + NADPH + H+ (R04543, EC 1.1.1.100). Catalysed by 3-oxoacyl-[acyl-carrier protein] reductase: fabG.
(27) (3R)-3-Hydroxypalmitoyl-[acyl-carrier protein] <=> trans-Hexadec-2-enoyl-[acp]. (3R)-3-Hydroxypalmitoyl-[acyl-carrier protein] <=> trans-Hexadec-2-enoyl-[acp] + H2O (R04544, EC 4.2.1.59). Catalysed by 3-hydroxyacyl-[acyl-carrier protein] dehydratase / trans-2-decenoyl-[acyl-carrier protein] isomerase: WC39_01040; 3-hydroxyacyl-[acyl-carrier-protein] dehydratase: WC39_08715.
(28) trans-Hexadec-2-enoyl-[acp] <=> Hexadecanoyl-[acp]. Hexadecanoyl-[acp] + NAD+ <=> trans-Hexadec-2-enoyl-[acp] + NADH + H+ (R04969, EC 1.3.1.9). Catalysed by enoyl-[acyl-carrier protein] reductase I: WC39_06450. Alternatively: Hexadecanoyl-[acp] + NADP+ <=> trans-Hexadec-2-enoyl-[acp] + NADPH + H+ (R04970, EC 1.3.1.10). Catalysed by enoyl-[acyl-carrier protein] reductase I: WC39_06450.

[Fatty acid biosynthesis, initiation (module M00082, complete in this genome)]
(1) Acetyl-CoA <=> Malonyl-CoA. ATP + Acetyl-CoA + HCO3- <=> ADP + Orthophosphate + Malonyl-CoA (R00742, EC 6.4.1.2). Catalysed by acetyl-CoA carboxylase, biotin carboxylase subunit: WC39_12795; acetyl-CoA carboxylase carboxyl transferase subunit alpha: WC39_00990; acetyl-CoA carboxylase carboxyl transferase subunit beta: WC39_06920; acetyl-CoA carboxylase biotin carboxyl carrier protein: WC39_12790.
(2) Malonyl-CoA => Malonyl-[acyl-carrier protein]. Malonyl-CoA + Acyl-carrier protein <=> CoA + Malonyl-[acyl-carrier protein] (R01626, EC 2.3.1.39). Catalysed by [acyl-carrier-protein] S-malonyltransferase: WC39_01840.
(3) From the substrate of step 1: Acetyl-CoA => Acetyl-[acyl-carrier protein]. Reaction R01624. No gene is listed for this step.
(4) Acetyl-[acyl-carrier protein] + Malonyl-[acyl-carrier protein] => Acetoacetyl-[acp]. Reaction R04355 (WC39_01100, WC39_03465, WC39_01120), as in step 1 of module M00083.
- Alternative to steps 3-4: Acetyl-CoA + Malonyl-[acyl-carrier protein] => Acetoacetyl-[acp]. Acetyl-CoA + Malonyl-[acyl-carrier protein] <=> Acetoacetyl-[acp] + CoA + CO2 (R10707, EC 2.3.1.180). Catalysed by 3-oxoacyl-[acyl-carrier-protein] synthase III: WC39_01130, WC39_01980.

[Further reactions]
- Hexadecanoic acid => Palmitoyl-CoA. ATP + Hexadecanoic acid + CoA <=> AMP + Palmitoyl-CoA + Diphosphate (R01280, EC 6.2.1.3). Catalysed by long-chain-fatty-acid---CoA ligase: WC39_03685, WC39_09455.
- Acyl-[acyl-carrier protein] + Malonyl-[acyl-carrier protein] => 3-Oxoacyl-[acyl-carrier protein]. Acyl-[acyl-carrier protein] + Malonyl-[acyl-carrier protein] <=> 3-Oxoacyl-[acyl-carrier protein] + CO2 + Acyl-carrier protein (R02768, EC 2.3.1.179, 2.3.1.41). Catalysed by 3-oxoacyl-[acyl-carrier-protein] synthase I: WC39_01100, WC39_03465; 3-oxoacyl-[acyl-carrier-protein] synthase II: WC39_01120.
- 3-Oxoacyl-[acyl-carrier protein] <=> (3R)-3-Hydroxyacyl-[acyl-carrier protein]. (3R)-3-Hydroxyacyl-[acyl-carrier protein] + NADP+ <=> 3-Oxoacyl-[acyl-carrier protein] + NADPH + H+ (R02767, EC 1.1.1.100). Catalysed by 3-oxoacyl-[acyl-carrier protein] reductase: fabG.
- (3R)-3-Hydroxyacyl-[acyl-carrier protein] <=> trans-2,3-Dehydroacyl-[acyl-carrier protein]. (3R)-3-Hydroxyacyl-[acyl-carrier protein] <=> trans-2,3-Dehydroacyl-[acyl-carrier protein] + H2O (R10208, EC 4.2.1.59). Catalysed by 3-hydroxyacyl-[acyl-carrier protein] dehydratase / trans-2-decenoyl-[acyl-carrier protein] isomerase: WC39_01040; 3-hydroxyacyl-[acyl-carrier-protein] dehydratase: WC39_08715.
- trans-2,3-Dehydroacyl-[acyl-carrier protein] <=> Acyl-[acyl-carrier protein]. Acyl-[acyl-carrier protein] + NAD+ <=> trans-2,3-Dehydroacyl-[acyl-carrier protein] + NADH + H+ (R01403, EC 1.3.1.9). Catalysed by enoyl-[acyl-carrier protein] reductase I: WC39_06450.
- trans-2,3-Dehydroacyl-[acyl-carrier protein] <=> Acyl-[acyl-carrier protein]. Acyl-[acyl-carrier protein] + NADP+ <=> trans-2,3-Dehydroacyl-[acyl-carrier protein] + NADPH + H+ (R01404, EC 1.3.1.10). Catalysed by enoyl-[acyl-carrier protein] reductase I: WC39_06450.
- Hexadecanoyl-[acp] + Malonyl-[acyl-carrier protein] => 3-Oxostearoyl-[acp]. Hexadecanoyl-[acp] + Malonyl-[acyl-carrier protein] <=> 3-Oxostearoyl-[acp] + Acyl-carrier protein + CO2 (R07762, EC 2.3.1.179, 2.3.1.41). Catalysed by 3-oxoacyl-[acyl-carrier-protein] synthase I: WC39_01100, WC39_03465; 3-oxoacyl-[acyl-carrier-protein] synthase II: WC39_01120.
- 3-Oxostearoyl-[acp] <=> (3R)-3-Hydroxyoctadecanoyl-[acyl-carrier protein]. 3-Oxostearoyl-[acp] + NADPH + H+ <=> (3R)-3-Hydroxyoctadecanoyl-[acyl-carrier protein] + NADP+ (R07763, EC 1.1.1.100). Catalysed by 3-oxoacyl-[acyl-carrier protein] reductase: fabG.
- (3R)-3-Hydroxyoctadecanoyl-[acyl-carrier protein] <=> (2E)-Octadecenoyl-[acp]. (3R)-3-Hydroxyoctadecanoyl-[acyl-carrier protein] <=> (2E)-Octadecenoyl-[acp] + H2O (R07764, EC 2.3.1.-, 4.2.1.-). Catalysed by 3-hydroxyacyl-[acyl-carrier-protein] dehydratase: WC39_08715.
- (2E)-Octadecenoyl-[acp] <=> Octadecanoyl-[acyl-carrier protein]. (2E)-Octadecenoyl-[acp] + NADH + H+ <=> Octadecanoyl-[acyl-carrier protein] + NAD+ (R07765, EC 1.3.1.9). Catalysed by enoyl-[acyl-carrier protein] reductase I: WC39_06450.
- trans-Dec-2-enoyl-[acp] <=> cis-Dec-3-enoyl-[acp] (R07639, EC 5.3.3.14). Catalysed by 3-hydroxyacyl-[acyl-carrier protein] dehydratase / trans-2-decenoyl-[acyl-carrier protein] isomerase: WC39_01040.
- Long-chain fatty acid => Long-chain acyl-CoA. ATP + Long-chain fatty acid + CoA <=> AMP + Diphosphate + Long-chain acyl-CoA (R00390, EC 6.2.1.3). Catalysed by long-chain-fatty-acid---CoA ligase: WC39_03685, WC39_09455.

[Other genes on the map]
- WC39_02030: acyl carrier protein [K02078]

[Compounds on the reference map, across all species]
Acetyl-CoA; Malonyl-CoA; Palmitoyl-CoA; Acyl-[acyl-carrier protein]; Acyl-carrier protein; Hexadecanoic acid; Malonate; Long-chain fatty acid; 3-Oxoacyl-[acyl-carrier protein]; trans-2,3-Dehydroacyl-[acyl-carrier protein]; (9Z)-Octadecenoic acid; Oleoyl-[acyl-carrier protein]; Malonyl-[acyl-carrier protein]; (3R)-3-Hydroxyacyl-[acyl-carrier protein]; Octadecanoic acid; Decanoic acid; Dodecanoic acid; Long-chain acyl-CoA; Acetyl-[acyl-carrier protein]; Octadecanoyl-[acyl-carrier protein]; cis-Dec-3-enoyl-[acp]; But-2-enoyl-[acyl-carrier protein]; (3R)-3-Hydroxybutanoyl-[acyl-carrier protein]; (3R)-3-Hydroxydecanoyl-[acyl-carrier protein]; (3R)-3-Hydroxyoctanoyl-[acyl-carrier protein]; (3R)-3-Hydroxypalmitoyl-[acyl-carrier protein]; (3R)-3-Hydroxytetradecanoyl-[acyl-carrier protein]; Dodecanoyl-[acyl-carrier protein]; Acetoacetyl-[acp]; Butyryl-[acp]; 3-Oxohexanoyl-[acp]; (3R)-3-Hydroxyhexanoyl-[acyl-carrier protein]; trans-Hex-2-enoyl-[acp]; Hexanoyl-[acp]; 3-Oxooctanoyl-[acp]; trans-Oct-2-enoyl-[acp]; Octanoyl-[acp]; 3-Oxodecanoyl-[acp]; trans-Dec-2-enoyl-[acp]; Decanoyl-[acp]; 3-Oxododecanoyl-[acp]; (3R)-3-Hydroxydodecanoyl-[acyl-carrier protein]; trans-Dodec-2-enoyl-[acp]; 3-Oxotetradecanoyl-[acp]; trans-Tetradec-2-enoyl-[acp]; Tetradecanoyl-[acp]; 3-Oxohexadecanoyl-[acp]; trans-Hexadec-2-enoyl-[acp]; Hexadecanoyl-[acp]; Octanoic acid; Tetradecanoic acid; (9Z)-Hexadecenoic acid; 3-Oxostearoyl-[acp]; (3R)-3-Hydroxyoctadecanoyl-[acyl-carrier protein]; (2E)-Octadecenoyl-[acp]; Hexadecenoyl-[acyl-carrier protein]; Long-chain acyl-[acyl-carrier protein]; n-7 Unsaturated acyl-[acyl-carrier protein]

[Modules complete in this genome]
- beta-Oxidation, acyl-CoA synthesis (M00086)
- Fatty acid biosynthesis, initiation (M00082)
- Fatty acid biosynthesis, elongation (M00083)

[Related pathways]
- Citrate cycle (TCA cycle); Fatty acid degradation; Glycerolipid metabolism; Glycerophospholipid metabolism; Pyruvate metabolism; Lipoic acid metabolism
